# Thiamine metabolism - Legionella pneumophila subsp. pneumophila LPE509
KEGG pathway lpu00730
Organism: Legionella pneumophila subsp. pneumophila LPE509 (Prokaryotes > Bacteria > other Gammaproteobacteria > Legionella)
Genes are placed on KEGG's reference pathway by orthology. The organism may not use every step.
Class: Metabolism > Metabolism of cofactors and vitamins

[Thiamine salvage pathway, HMP/HET => TMP (module M00899, partly present)]
1. 5-(2-Hydroxyethyl)-4-methylthiazole => 4-Methyl-5-(2-phosphooxyethyl)thiazole. Reaction R04448. No gene is listed for this step.
2. New starting compound: 4-Amino-5-hydroxymethyl-2-methylpyrimidine => 4-Amino-2-methyl-5-(phosphooxymethyl)pyrimidine. ATP + 4-Amino-5-hydroxymethyl-2-methylpyrimidine <=> ADP + 4-Amino-2-methyl-5-(phosphooxymethyl)pyrimidine (R03471, EC 2.7.1.49). Catalysed by hydroxymethylpyrimidine kinase / phosphomethylpyrimidine kinase / thiamine-phosphate diphosphorylase: LPE509_01631.
3. 4-Amino-2-methyl-5-(phosphooxymethyl)pyrimidine => 4-Amino-5-hydroxymethyl-2-methylpyrimidine diphosphate. ATP + 4-Amino-2-methyl-5-(phosphooxymethyl)pyrimidine <=> ADP + 4-Amino-5-hydroxymethyl-2-methylpyrimidine diphosphate (R04509, EC 2.7.4.7). Catalysed by hydroxymethylpyrimidine kinase / phosphomethylpyrimidine kinase / thiamine-phosphate diphosphorylase: LPE509_01631.
4. 4-Amino-5-hydroxymethyl-2-methylpyrimidine diphosphate + 4-Methyl-5-(2-phosphooxyethyl)thiazole => Thiamin monophosphate. 4-Amino-5-hydroxymethyl-2-methylpyrimidine diphosphate + 4-Methyl-5-(2-phosphooxyethyl)thiazole <=> Diphosphate + Thiamin monophosphate (R03223, EC 2.5.1.3). Catalysed by hydroxymethylpyrimidine kinase / phosphomethylpyrimidine kinase / thiamine-phosphate diphosphorylase: LPE509_01631.

[Further reactions]
* 1-Deoxy-D-xylulose 5-phosphate + Iminoglycine + Thiocarboxy-[sulfur-carrier protein] => 2-[(2R,5Z)-2-Carboxy-4-methylthiazol-5(2H)-ylidene]ethyl phosphate. 1-Deoxy-D-xylulose 5-phosphate + Iminoglycine + Thiocarboxy-[sulfur-carrier protein] <=> 2-[(2R,5Z)-2-Carboxy-4-methylthiazol-5(2H)-ylidene]ethyl phosphate + Sulfur-carrier protein + 2 H2O (R10247, EC 2.8.1.10). Catalysed by thiazole synthase: LPE509_01632.
* 4-Amino-5-hydroxymethyl-2-methylpyrimidine diphosphate + 2-(2-Carboxy-4-methylthiazol-5-yl)ethyl phosphate => Thiamin monophosphate. 4-Amino-5-hydroxymethyl-2-methylpyrimidine diphosphate + 2-(2-Carboxy-4-methylthiazol-5-yl)ethyl phosphate <=> Thiamin monophosphate + Diphosphate + CO2 (R10712, EC 2.5.1.3). Catalysed by hydroxymethylpyrimidine kinase / phosphomethylpyrimidine kinase / thiamine-phosphate diphosphorylase: LPE509_01631.
* Thiamin monophosphate => Thiamin diphosphate. ATP + Thiamin monophosphate <=> ADP + Thiamin diphosphate (R00617, EC 2.7.4.16). Catalysed by thiamine-monophosphate kinase: LPE509_02484.
* Glycine => Iminoglycine. Glycine + Oxygen <=> Iminoglycine + Hydrogen peroxide (R07463, EC 1.4.3.19). Catalysed by glycine oxidase: LPE509_01634.
* Thiamin monophosphate => Thiamine. Thiamin monophosphate + H2O <=> Thiamine + Orthophosphate (R02135, EC 3.1.3.100). Catalysed by ribosome biogenesis GTPase / thiamine phosphate phosphatase: LPE509_00280.
* Thiamine => Thiamin diphosphate. ATP + Thiamine <=> AMP + Thiamin diphosphate (R00619, EC 2.7.6.2). Catalysed by thiamine pyrophosphokinase: LPE509_00561.
* Pyridoxal phosphate => 4-Amino-2-methyl-5-(phosphooxymethyl)pyrimidine. Pyridoxal phosphate + L-Histidine <=> 4-Amino-2-methyl-5-(phosphooxymethyl)pyrimidine (R10686). Catalysed by pyrimidine precursor biosynthesis enzyme: LPE509_01635.
* Thiamin diphosphate => Thiamin monophosphate. Thiamin diphosphate + H2O <=> Thiamin monophosphate + Orthophosphate (R00615, EC 3.6.1.-). Catalysed by ribosome biogenesis GTPase / thiamine phosphate phosphatase: LPE509_00280.
* Thiamin diphosphate => Thiamin triphosphate. Thiamin diphosphate + ADP <=> Thiamin triphosphate + AMP (R11319, EC 2.7.4.3). Catalysed by adenylate kinase: LPE509_01792.
* [Enzyme]-cysteine + L-Cysteine => [Enzyme]-S-sulfanylcysteine. [Enzyme]-cysteine + L-Cysteine <=> [Enzyme]-S-sulfanylcysteine + L-Alanine (R07460, EC 2.8.1.7). Catalysed by cysteine desulfurase: LPE509_01444.

[Compounds on the reference map, across all species]
NAD+; Pyridoxal phosphate; Pyruvate; Glycine; Thiamin diphosphate; L-Tyrosine; L-Cysteine; D-Glyceraldehyde 3-phosphate; Thiamine; Thiamin monophosphate; 4-Amino-5-hydroxymethyl-2-methylpyrimidine; Thiamine acetic acid; Thiamin triphosphate; Aminoimidazole ribotide; 5-(2-Hydroxyethyl)-4-methylthiazole; 4-Methyl-5-(2-phosphooxyethyl)thiazole; 4-Amino-2-methyl-5-(phosphooxymethyl)pyrimidine; 4-Amino-5-hydroxymethyl-2-methylpyrimidine diphosphate; Thiamine aldehyde; 1-Deoxy-D-xylulose 5-phosphate; Iminoglycine; Sulfur-carrier protein; [Enzyme]-cysteine; [Enzyme]-S-sulfanylcysteine; Adenylyl-[sulfur-carrier protein]; Thiocarboxy-[sulfur-carrier protein]; N-Formyl-4-amino-5-aminomethyl-2-methylpyrimidine; 2-[(2R,5Z)-2-Carboxy-4-methylthiazol-5(2H)-ylidene]ethyl phosphate; 2-(2-Carboxy-4-methylthiazol-5-yl)ethyl phosphate; 4-Amino-5-aminomethyl-2-methylpyrimidine; ADP-5-ethyl-4-methylthiazole-2-carboxylate

[Related pathways]
* Glycolysis / Gluconeogenesis; Purine metabolism; Glycine, serine and threonine metabolism; Cysteine and methionine metabolism; Phenylalanine, tyrosine and tryptophan biosynthesis; Vitamin B6 metabolism
